Ubiquinone and other terpenoid-quinone biosynthesis in Adlercreutzia equolifaciens DSM 19450
Subsystem of KBase model GCF_000478885.1, a genome-scale metabolic model of Adlercreutzia equolifaciens DSM 19450. It holds 14 reactions and 10 genes.
The model file names no subsystems; reactions are grouped by the subsystem or pathway that their identifiers have in BiGG, VMH, KEGG or MetaCyc, so a group may be only a fragment of its pathway.

1. L-Tyrosine:2-oxoglutarate aminotransferase (rxn00527_c0), EC 2.6.1.1, 2.6.1.5, 2.6.1.57
   2-Oxoglutarate + L-Tyrosine <=> L-Glutamate + p-hydroxyphenylpyruvate  (cytosol)
   Genes: (AEQU_RS10475 and AEQU_RS01960 and AEQU_RS03430) or AEQU_RS01960 or (hisC and AEQU_RS03440)
   KEGG R00734

2. Chorismate hydroxymutase (rxn01258_c0), EC 5.4.4.2, 5.4.99.6
   Chorismate <=> Isochorismate  (cytosol)
   Genes: AEQU_RS10340 or AEQU_RS10340
   KEGG R01717

3. 2-succinyl-5-enolpyruvyl-6-hydroxy-3-cyclohexene-1-carboxylate synthase (rxn11702_c0), EC 2.2.1.9
   2-Oxoglutarate + H+ + Isochorismate => CO2 + 2-Succinyl-5-enolpyruvyl-6-hydroxy-3-cyclohexene-1-carboxylate  (cytosol)
   Genes: menD
   KEGG R08165

4. 2-succinyl-6-hydroxy-2,4-cyclohexadiene-1-carboxylate synthase (rxn11703_c0), EC 4.2.99.20
   2-Succinyl-5-enolpyruvyl-6-hydroxy-3-cyclohexene-1-carboxylate => Pyruvate + SHCHC  (cytosol)
   Genes: AEQU_RS10325
   KEGG R08166

5. (1R,6R)-6-hydroxy-2-succinylcyclohexa-2,4-diene-1-carboxylate hydrolyase (2-succinylbenzoate-forming) (rxn02832_c0), EC 4.2.1.113
   SHCHC => H2O + Succinylbenzoate  (cytosol)
   KEGG R04031

6. O-Succinylbenzoate:CoA ligase (AMP-forming) (rxn02831_c0), EC 6.2.1.26
   ATP + CoA + Succinylbenzoate => PPi + AMP + H+ + Succinylbenzoyl-CoA  (cytosol)
   Genes: AEQU_RS10940
   KEGG R04030

7. O-Succinylbenzoyl-CoA 1,4-dihydroxy-2-naphthoate-lyase (rxn02898_c0), EC 4.1.3.36
   Succinylbenzoyl-CoA => CoA + 1-4-Dihydroxy-2-naphthoate  (cytosol)
   Genes: menB
   KEGG R04150

8. 4-(2-carboxyphenyl)-4-oxobutanoyl-CoA dehydratase (cyclizing) (rxn05024_c0), EC 4.1.3.36
   H+ + Succinylbenzoyl-CoA => H2O + 1,4-Dihydroxy-2-naphthoyl-CoA  (cytosol)
   Genes: menB
   KEGG R07263

9. S-adenosyl-L-methionine:3-(all-trans-octaprenyl)benzene-1,2-diol 2-O-methyltransferase (rxn03395_c0), EC 2.1.1.222
   S-Adenosyl-L-methionine + 2-Octaprenyl-6-hydroxyphenol => S-Adenosyl-homocysteine + H+ + 2-Octaprenyl-6-methoxyphenol  (cytosol)
   KEGG R04988

10. all-trans-octaprenyl-diphosphate:4-hydroxybenzoate 3-octaprenyltransferase (rxn03893_c0), EC 2.5.1.-, 2.5.1.39
   4-Hydroxybenzoate + Farnesylfarnesylgeraniol => PPi + H+ + 3-Octaprenyl-4-hydroxybenzoate  (cytosol)
   KEGG R05615

11. 3-octaprenyl-4-hydroxybenzoate carboxy-lyase (rxn03393_c0), EC 4.1.1.-
   H+ + 3-Octaprenyl-4-hydroxybenzoate => CO2 + 2-Octaprenylphenol  (cytosol)
   KEGG R04986

12. rxn03397_c0, EC 2.1.1.201
   S-Adenosyl-L-methionine + 2-Octaprenyl-6-methoxy-1,4-benzoquinone => S-Adenosyl-homocysteine + H+ + 2-Octaprenyl-3-methyl-6-methoxy-1,4-benzoquinone  (cytosol)
   KEGG R04990

13. 2-Octaprenyl-3-methyl-6-methoxy-1,4-benzoquinone ,NADPH2:oxygen oxidoreductase (rxn04139_c0), EC 1.14.13.-
   NADPH + O2 + H+ + 2-Octaprenyl-3-methyl-6-methoxy-1,4-benzoquinone => H2O + NADP + 2-Octaprenyl-3-methyl-5-hydroxy-6-methoxy-1,4-benzoquinone  (cytosol)
   KEGG R06146

14. 3-demethylubiquinone-9 3-o-methyltransferase (rxn11946_c0), EC 2.1.1.64
   S-Adenosyl-L-methionine + 2-Octaprenyl-3-methyl-5-hydroxy-6-methoxy-1,4-benzoquinone => S-Adenosyl-homocysteine + H+ + Ubiquinone-8  (cytosol)
   KEGG R05614